UO_31 (SysBioChalmers/EnzymeConstrained_humanModels): Fatty acid elongation (odd-chain)
Organism: Homo sapiens
12 reactions and 12 genes.

- H+ + heptadecanoyl-CoA + malonyl-CoA → 3-oxononadecanoyl-CoA + CO2 + CoA in the cytosol. Very-Long-Chain 3-Oxoacyl Coenzyme A Synthase (EC 2.3.1.199), encoded by ELOVL5 or ELOVL1 or ELOVL7 or ELOVL6 or ELOVL2. PMID 10479480.
- 3-oxononadecanoyl-CoA + H+ + NADPH → 3-hydroxynonadecanoyl-CoA + NADP+ in the cytosol. Very-Long-Chain 3-Oxoacyl Coenzyme A Reductase (EC 1.1.1.330), encoded by HSD17B12. PMID 10479480.
- 3-hydroxynonadecanoyl-CoA → (2E)-nonadecenoyl-CoA + H2O in the cytosol. Very-Long-Chain (3R)-3-Hydroxyacyl Coenzyme A Dehydratase (EC 4.2.1.134), encoded by HACD3 or HIGD2A or HACD1 or HACD4 or HACD2. PMID 10479480.
- (2E)-nonadecenoyl-CoA + H+ + NADPH → NADP+ + nonadecanoyl-CoA in the cytosol. Very-Long-Chain Enoyl Coenzyme A Reductase (EC 1.3.1.93), encoded by TECR. PMID 10479480.
- H+ + malonyl-CoA + nonadecanoyl-CoA → 3-oxoheneicosanoyl-CoA + CO2 + CoA in the cytosol. Very-Long-Chain 3-Oxoacyl Coenzyme A Synthase (EC 2.3.1.199), encoded by ELOVL5 or ELOVL1 or ELOVL7 or ELOVL6 or ELOVL2. PMID 10479480.
- 3-oxoheneicosanoyl-CoA + H+ + NADPH → 3-hydroxyheneicosanoyl-CoA + NADP+ in the cytosol. Very-Long-Chain 3-Oxoacyl Coenzyme A Reductase (EC 1.1.1.330), encoded by HSD17B12. PMID 10479480.
- 3-hydroxyheneicosanoyl-CoA → (2E)-heneicosenoyl-CoA + H2O in the cytosol. Very-Long-Chain (3R)-3-Hydroxyacyl Coenzyme A Dehydratase (EC 4.2.1.134), encoded by HACD3 or HIGD2A or HACD1 or HACD4 or HACD2. PMID 10479480.
- (2E)-heneicosenoyl-CoA + H+ + NADPH → heneicosanoyl-CoA + NADP+ in the cytosol. Very-Long-Chain Enoyl Coenzyme A Reductase (EC 1.3.1.93), encoded by TECR. PMID 10479480.
- H+ + heneicosanoyl-CoA + malonyl-CoA → 3-oxotricosanoyl-CoA + CO2 + CoA in the cytosol. Very-Long-Chain 3-Oxoacyl Coenzyme A Synthase (EC 2.3.1.199), encoded by ELOVL5 or ELOVL1 or ELOVL7 or ELOVL6 or ELOVL2. PMID 10479480.
- 3-oxotricosanoyl-CoA + H+ + NADPH → 3-hydroxytricosanoyl-CoA + NADP+ in the cytosol. Very-Long-Chain 3-Oxoacyl Coenzyme A Reductase (EC 1.1.1.330), encoded by HSD17B12. PMID 10479480.
- 3-hydroxytricosanoyl-CoA → (2E)-tricosenoyl-CoA + H2O in the cytosol. Very-Long-Chain (3R)-3-Hydroxyacyl Coenzyme A Dehydratase (EC 4.2.1.134), encoded by HACD3 or HIGD2A or HACD1 or HACD4 or HACD2. PMID 10479480.
- (2E)-tricosenoyl-CoA + H+ + NADPH → NADP+ + tricosanoyl-CoA in the cytosol. Very-Long-Chain Enoyl Coenzyme A Reductase (EC 1.3.1.93), encoded by TECR. PMID 10479480.